195.3313 (emmamglass/PATHGENN): Monoterpenoid biosynthesis
Organism: Campylobacter coli
3 reactions and 1 gene.
The model file names no subsystems; reactions are grouped by the subsystem or pathway that their identifiers have in BiGG, VMH, KEGG or MetaCyc, so a group may be only a fragment of its pathway.

1. (-)-Limonene,NADPH:oxygen oxidoreductase (6-hydroxylating) (rxn01786_c), EC 1.14.13.48
   Limonene + NADPH + O2 + H+ => (-)-trans-Carveol + H2O + NADP  (cytosol)
   Genes: ag:AAC25032

2. Carveol Dehydrogenase (rxn19263_c), EC 1.1.1.243
   NADP + (-)-trans-Carveol <=> Carvol + NADPH + H+  (cytosol)
   Genes: ag:AAC25032

3. (-)-Limonene,NADPH:oxygen oxidoreductase (7-hydroxylating) (rxn01788_c), EC 1.14.13.49
   NADPH + O2 + H+ + Limonene => Perillyl alcohol + H2O + NADP  (cytosol)
   Genes: ag:AAC25032